Cardiolipin Biosynthesis CL(14:1(11Z)/14:1(11Z)/14:1(11Z)/28:0) (PW009338)

Organism: Saccharomyces cerevisiae S288C
Source: YMDB

Reactions of these enzymes among the pathway's metabolites:
1. PA(14:1(11Z)/14:1(11Z)) + Hydrogen Ion + Cytidine triphosphate => Pyrophosphate + CDP-DG(14:1(11Z)/14:1(11Z)); enzyme: Phosphatidate cytidylyltransferase (CDS1), Phosphatidate cytidylyltransferase, mitochondrial (TAM41)
2. CDP-DG(14:1(11Z)/14:1(11Z)) + Glycerol 3-phosphate => PGP(16:0/16:0) + Hydrogen Ion + Cytidine monophosphate; enzyme: CDP-diacylglycerol--glycerol-3-phosphate 3-phosphatidyltransferase (PGS1)
3. PGP(16:0/16:0) + water => phosphate + PG(16:0/16:0); enzyme: Phosphatidylglycerophosphatase GEP4, mitochondrial (GEP4)
4. PG(16:0/16:0) + CDP-DG(14:1(11Z)/28:0) => Cytidine monophosphate + Hydrogen Ion + CL(14:1(11Z)/14:1(11Z)/14:1(11Z)/28:0); enzyme: Cardiolipin synthase (CRD1)
5. CL(14:1(11Z)/14:1(11Z)/14:1(11Z)/28:0) => 1-MLCL(0:0/16:0/16:0/16:0); enzyme: Cld1p (N1P9W4)
6. 2-MLCL(16:0/16:0/16:0/0:0) => CL(14:1(11Z)/14:1(11Z)/14:1(11Z)/28:0); enzyme: Taz1p (N1NWI7)

Proteins:
Probable 1-acyl-sn-glycerol-3-phosphate acyltransferase (SLC1, YDL052C, P33333); Glycerol-3-phosphate O-acyltransferase 1 (GPT1, YBL011W, P32784); Glycerol-3-phosphate O-acyltransferase 2 (GPT2, YKR067W, P36148); Lysophospholipid acyltransferase (ALE1, YOR175C, Q08548); CDP-diacylglycerol--glycerol-3-phosphate 3-phosphatidyltransferase (PGS1, YCL004W, P25578); Phosphatidate cytidylyltransferase (CDS1, YBR029C, P38221); Cardiolipin synthase (CRD1, YDL142C, Q07560); Lipase 5 (TGL5, YOR081C, Q12043); Lipase 4 (TGL4, YKR089C, P36165); Phosphatidylglycerophosphatase GEP4, mitochondrial (GEP4, YHR100C, P38812); Taz1p (N1NWI7); Cld1p (N1P9W4); Mitochondrial distribution and morphology protein 35 (MDM35, YKL053C-A, O60200); Mitochondrial distribution and morphology protein 10 (MDM10, YAL010C, P18409); Maintenance of mitochondrial morphology protein 1 (MMM1, YLL006W, P41800); Mitochondrial distribution and morphology protein 34 (MDM34, YGL219C, P53083); Phosphatidate cytidylyltransferase, mitochondrial (TAM41, YGR046W, P53230); Protein UPS1, mitochondrial (UPS1, YLR193C, Q05776); Lysophosphatidic acid:oleoyl-CoA acyltransferase 1 (LOA1, YPR139C, Q06508); Mitochondrial distribution and morphology protein 12 (MDM12, YOL009C, Q92328)

Metabolites:
Coenzyme A; Glycerol 3-phosphate; Pyrophosphate; LPA(16:0/0:0); Cytidine triphosphate; Palmityl-CoA; Dihydroxyacetone phosphate; Cytidine monophosphate; NADPH; NADP; hexadec-2-enoyl-CoA; palmitoyl-CoA; hydron; water; phosphate; PA(16:0/16:1(9Z)); CL(14:1(11Z)/14:1(11Z)/14:1(11Z)/28:0); 1-MLCL(0:0/16:0/16:0/16:0); 2-MLCL(16:0/16:0/16:0/0:0); CDP-DG(14:1(11Z)/14:1(11Z)); CDP-DG(14:1(11Z)/28:0); PA(14:1(11Z)/14:1(11Z)); PGP(16:0/16:0); PG(16:0/16:0); Glycerone phosphate